One subsystem of iCW773_exchangefunction_psilocybin (27410/group-assignment-2021-Group-13-Psilocybin-production-in-Corynebacterium-glutamicum), a genome-scale metabolic model of Corynebacterium glutamicum ATCC 13032: 6 reactions and 6 genes.
The model file names no subsystems; reactions are grouped by the subsystem or pathway that their identifiers have in BiGG, VMH, KEGG or MetaCyc, so a group may be only a fragment of its pathway.

1. Carbamate kinase, EC 2.7.2.2
   ATP + CO2 + Ammonium <-> ADP + Carbamoyl phosphate + 2 H+  (cytosol)

2. NADH:flavorubredoxin oxidoreductase, EC 1.7.1.14
   H+ + NADH + 2 Nitric oxide -> H2O + Nitrous oxide + NAD+  (cytosol)
   Genes: cg2999 or cg0131 Closed in the default model.

3. Nitrate reductase (UbiquinoL_8)
   Nitrate [extracellular space] + UbiquinoL_8 [cytosol] -> H2O [extracellular space] + Nitrite [extracellular space] + Ubiquinone-8 [cytosol]
   Genes: cg1341 and cg1342 and cg1343 and cg1344 Closed in the default model.

4. nitrite Reductase (Ubiquinole-8)
   2 H+ [extracellular space] + Nitrite [extracellular space] + 3 UbiquinoL_8 [cytosol] -> 2 H2O [extracellular space] + Ammonium [extracellular space] + 3 Ubiquinone-8 [cytosol] Closed in the default model.

5. nitrite Reductase (Menaquinole-8)
   2 H+ [extracellular space] + 3 Menaquinol 8 [cytosol] + Nitrite [extracellular space] -> 2 H2O [extracellular space] + 3 Menaquinone 8 [cytosol] + Ammonium [extracellular space] Closed in the default model.

6. Nitrate reductase (MenaquinoL_8), EC 1.7.99.4
   Menaquinol 8 [cytosol] + Nitrate [extracellular space] -> H2O [extracellular space] + Menaquinone 8 [cytosol] + Nitrite [extracellular space]
   Genes: cg1341 and cg1342 and cg1343 and cg1344 Closed in the default model.

Subsystem: Nitrogen metabolism